Gut microbiome atlas model msp_1264c: Selenocompound metabolism
Organism: Dielma fastidiosa (metagenomic species pangenome msp_1264c)
3 reactions.
The model file names no subsystems; reactions are grouped by the subsystem or pathway that their identifiers have in BiGG, VMH, KEGG or MetaCyc, so a group may be only a fragment of its pathway.

- H2O + Selenocystathionine -> NH3 + Pyruvate + Selenohomocysteine in the cytosol. Selenocystathionine L-homocysteine-lyase (deaminating) (EC 4.4.1.8), no gene assigned.
- 2 H+ + Selenophosphate + L-Seryl-tRNA(Sec) <-> Phosphate + L-Selenocysteinyl-tRNA(Sec) in the cytosol. selenocysteine synthase (EC 2.9.1.1), no gene assigned.
- 3 NADPH + 3 H+ + Selenite -> 3 H2O + 3 NADP + Selenide in the cytosol. Hydrogen selenide:NADP+ oxidoreductase (EC 1.8.1.-), no gene assigned.